A KEGG organism pathway
Organism: Penaeus chinensis (fleshy prawn) (Eukaryotes > Animals > other Arthropods > Crustaceans) (part 5 of 10)
The steps and any description are KEGG's general ones. This genome's genes are matched to them by orthology.

Reaction sequence 79 (genes listed for only part of it)
2) Xanthosine 5'-phosphate <=> GMP. ATP + Xanthosine 5'-phosphate + Ammonia <=> AMP + Diphosphate + GMP (R01230, EC 6.3.5.2). Catalysed by GMP synthase (glutamine-hydrolysing): bur (125035098). Alternatively: ATP + Xanthosine 5'-phosphate + L-Glutamine + H2O <=> AMP + Diphosphate + GMP + L-Glutamate (R01231, EC 6.3.5.2). Catalysed by GMP synthase (glutamine-hydrolysing): bur.
3) GMP <=> GDP. Reaction R00332. No gene is listed for this step.
4) GDP <=> GTP. ATP + GDP <=> ADP + GTP (R00330, EC 2.7.4.6). Catalysed by nucleoside-diphosphate kinase: nmdyn-D7, awd, 125041447.

Reaction sequence 80 (genes listed for only part of it)
1) L-Tyrosine <=> 3,4-Dihydroxy-L-phenylalanine. L-Tyrosine + Oxygen <=> 3,4-Dihydroxy-L-phenylalanine + H2O (R00731, EC 1.14.18.1). Catalysed by tyrosinase: 125026552, 125031336, 125045898, 125045899, 125046082, 125046086, 125046091, 125046093, 125046164, 125046223, 125046228, 125046232, 125046233, 125046236, 125046240, 125046244, 125046247. Alternatively: Tetrahydrobiopterin + L-Tyrosine + Oxygen <=> 3,4-Dihydroxy-L-phenylalanine + Dihydrobiopterin + H2O (R01815, EC 1.14.16.2). Catalysed by tyrosine 3-monooxygenase: ple (125045583).
2) 3,4-Dihydroxy-L-phenylalanine <=> Dopamine. 3,4-Dihydroxy-L-phenylalanine <=> Dopamine + CO2 (R02080, EC 4.1.1.28). Catalysed by aromatic-L-amino-acid/L-tryptophan decarboxylase: 125031311.
3) Dopamine <=> L-Noradrenaline. Dopamine + 2 Ascorbate + Oxygen <=> L-Noradrenaline + 2 Monodehydroascorbate + H2O (R02535, EC 1.14.17.1). Catalysed by dopamine beta-monooxygenase: 125039833.
4) L-Noradrenaline <=> L-Adrenaline. Reaction R02533. No gene is listed for this step.

Reaction sequence 81 (genes listed for only part of it)
1) L-Aspartate <=> Iminoaspartate. L-Aspartate + NAD+ <=> Iminoaspartate + NADH + H+ (R07410, EC 1.4.1.21). Catalysed by aspartate dehydrogenase: 125031540. Alternatively: L-Aspartate + NADP+ <=> Iminoaspartate + NADPH + H+ (R07407, EC 1.4.1.21). Catalysed by aspartate dehydrogenase: 125031540.
2) Iminoaspartate <=> Quinolinate. Reaction R04292. No gene is listed for this step.
3) Quinolinate <=> Nicotinate D-ribonucleotide. Reaction R03348. No gene is listed for this step.
4) Nicotinate D-ribonucleotide <=> Deamino-NAD+. Reaction R03005 (Nmnat), as in step 8 of reaction sequence 73.
5) Deamino-NAD+ <=> NAD+. Reaction R00257 (125024575, Nadsyn), as in step 9 of reaction sequence 73.

Reaction sequence 82
1) Octanoyl-[acp] <=> [Lipoyl-carrier protein E2]-N6-octanoyl-L-lysine. Octanoyl-[acp] + Lipoyl-carrier protein E2 <=> [Lipoyl-carrier protein E2]-N6-octanoyl-L-lysine + Acyl-carrier protein (R12427, EC 2.3.1.181). Catalysed by lipoyltransferase 1: Lipt1.
2) [Lipoyl-carrier protein E2]-N6-octanoyl-L-lysine <=> Enzyme N6-(dihydrolipoyl)lysine. [Lipoyl-carrier protein E2]-N6-octanoyl-L-lysine + [Fe-S] cluster scaffold protein carrying a [4Fe-4S]2+ cluster + 2 S-Adenosyl-L-methionine + 2 Reduced [2Fe-2S] ferredoxin + 8 H+ <=> Enzyme N6-(dihydrolipoyl)lysine + [Fe-S] cluster scaffold protein + 2 Hydrogen sulfide + 4 Fe2+ + 2 L-Methionine + 2 5'-Deoxyadenosine + 2 Oxidized [2Fe-2S] ferredoxin (R12423, EC 2.8.1.8). Catalysed by lipoyl synthase: Las.
3) From the substrate of step 1: Octanoyl-[acp] <=> [Glycine cleavage system H]-N6-octanoyl-L-lysine. Reaction R12428 (Lipt2), as in step 1 of reaction sequence 59.
4) [Glycine cleavage system H]-N6-octanoyl-L-lysine <=> Dihydrolipoylprotein. Reaction R12424 (Las), as in step 2 of reaction sequence 59.

Reaction sequence 83 (genes listed for only part of it)
1) Ammonia <=> L-Glutamine. ATP + L-Glutamate + Ammonia <=> ADP + Orthophosphate + L-Glutamine (R00253, EC 6.3.1.2). Catalysed by glutamine synthetase: 125037058, 125037059, 125037060, 125037061.
2) L-Glutamine <=> Carbamoyl phosphate. Reaction R00575 (rudimentary), as in step 1 of reaction sequence 74.
3) Carbamoyl phosphate <=> L-Citrulline. Reaction R01398. No gene is listed for this step.
4) L-Citrulline <=> N-(L-Arginino)succinate. ATP + L-Citrulline + L-Aspartate <=> AMP + Diphosphate + N-(L-Arginino)succinate (R01954, EC 6.3.4.5). Catalysed by argininosuccinate synthase: Ass (125025305).
5) N-(L-Arginino)succinate <=> L-Arginine. N-(L-Arginino)succinate <=> Fumarate + L-Arginine (R01086, EC 4.3.2.1). Catalysed by argininosuccinate lyase: Argl (125041606).
6) L-Arginine <=> CO2 + Ammonia. Reaction R13308. No gene is listed for this step.

Reaction sequence 84 (genes listed for only part of it)
1) 1D-myo-Inositol 1,3,4,5-tetrakisphosphate <=> 1D-myo-Inositol 1,3,4-trisphosphate. 1D-myo-Inositol 1,3,4,5-tetrakisphosphate + H2O <=> 1D-myo-Inositol 1,3,4-trisphosphate + Orthophosphate (R03430, EC 3.1.3.56). Catalysed by inositol polyphosphate 5-phosphatase INPP5A: 5PtaseI (125028860).
2) 1D-myo-Inositol 1,3,4-trisphosphate <=> D-myo-Inositol 3,4-bisphosphate. 1D-myo-Inositol 1,3,4-trisphosphate + H2O <=> D-myo-Inositol 3,4-bisphosphate + Orthophosphate (R03427, EC 3.1.3.57). Catalysed by inositol polyphosphate 1-phosphatase: Ipp (125029675).
3) D-myo-Inositol 3,4-bisphosphate <=> 1D-myo-Inositol 3-phosphate. Reaction R04372. No gene is listed for this step.
4) 1D-myo-Inositol 3-phosphate <=> myo-Inositol. 1D-myo-Inositol 3-phosphate + H2O <=> myo-Inositol + Orthophosphate (R01187, EC 3.1.3.25). Catalysed by myo-inositol-1(or 4)-monophosphatase: 125037124.

Reaction sequence 85 (genes listed for only part of it)
1) D-Fructose 6-phosphate <=> D-Mannose 6-phosphate. D-Mannose 6-phosphate <=> D-Fructose 6-phosphate (R00772, EC 5.3.1.8). Catalysed by mannose-6-phosphate isomerase: Mpi (125041382).
2) D-Mannose 6-phosphate <=> D-Mannose 1-phosphate. Reaction R01818. No gene is listed for this step.
3) D-Mannose 1-phosphate <=> GDP-mannose. GTP + D-Mannose 1-phosphate <=> Diphosphate + GDP-mannose (R00885, EC 2.7.7.13). Catalysed by mannose-1-phosphate guanylyltransferase: Gmppa (125029415), Gmppb (125045488).
4) GDP-mannose <=> GDP-4-dehydro-6-deoxy-D-mannose. Reaction R00888 (Gmd), as in step 1 of reaction sequence 66.
5) GDP-4-dehydro-6-deoxy-D-mannose <=> GDP-4-amino-4,6-dideoxy-alpha-D-mannose. Reaction R10460. No gene is listed for this step.

Reaction sequence 86 (genes listed for only part of it)
1) Pregnenolone <=> 17alpha-Hydroxypregnenolone. Reaction R03783. No gene is listed for this step.
2) 17alpha-Hydroxypregnenolone <=> Dehydroepiandrosterone. Reaction R08517. No gene is listed for this step.
3) Dehydroepiandrosterone <=> Androstenedione. Dehydroepiandrosterone + NAD+ <=> Androstenedione + NADH + H+ (R01837, EC 1.1.1.145, 5.3.3.1). Catalysed by 3beta-hydroxy-Delta5-steroid dehydrogenase / steroid Delta-isomerase: 125025755.
4) Androstenedione <=> Testosterone. Testosterone + NAD+ <=> Androstenedione + NADH + H+ (R01836, EC 1.1.1.239). Catalysed by 17beta-estradiol 17-dehydrogenase / 3alpha(17beta)-hydroxysteroid dehydrogenase (NAD+) / 3-oxoacyl-[acyl-carrier protein] reductase alpha subunit: 125025320, 125043302, 125043336.
5) Testosterone <=> Dihydrotestosterone. Dihydrotestosterone + NADP+ <=> Testosterone + NADPH + H+ (R02497, EC 1.3.1.22). Catalysed by 3-oxo-5-alpha-steroid 4-dehydrogenase 3 / polyprenol reductase: 125042929.

Reaction sequence 87 (genes listed for only part of it)
1) N-Acylsphingosine <=> Galactosylceramide. Reaction R01500. No gene is listed for this step.
2) Galactosylceramide <=> Sulfatide. 3'-Phosphoadenylyl sulfate + Galactosylceramide <=> Adenosine 3',5'-bisphosphate + Sulfatide (R04017, EC 2.8.2.11). Catalysed by galactosylceramide sulfotransferase: 125029742, 125029852, 125033624, 125036862, 125039972, 125039979, 125044971, 125045664.
3) New starting compound: 1-Alkyl-2-acylglycerol <=> Galactosyl-1-alkyl-2-acylglycerol. Reaction R10804. No gene is listed for this step.
4) Galactosyl-1-alkyl-2-acylglycerol <=> Seminolipid. 3'-Phosphoadenylyl sulfate + Galactosyl-1-alkyl-2-acylglycerol <=> Adenosine 3',5'-bisphosphate + Seminolipid (R10805, EC 2.8.2.11). Catalysed by galactosylceramide sulfotransferase: 125029742, 125029852, 125033624, 125036862, 125039972, 125039979, 125044971, 125045664.

Reaction sequence 88 (genes listed for only part of it)
1) Choline <=> Choline phosphate. ATP + Choline <=> ADP + Choline phosphate (R01021, EC 2.7.1.32). Catalysed by choline/ethanolamine kinase: 125029473.
2) Choline phosphate <=> CDP-choline. CTP + Choline phosphate <=> Diphosphate + CDP-choline (R01890, EC 2.7.7.15). Catalysed by choline-phosphate cytidylyltransferase: 125037608.
3) CDP-choline <=> Phosphatidylcholine. Reaction R01321. No gene is listed for this step.

Reaction sequence 89 (genes listed for only part of it)
1) Phosphatidate <=> CDP-diacylglycerol. CTP + Phosphatidate <=> Diphosphate + CDP-diacylglycerol (R01799, EC 2.7.7.41). Catalysed by phosphatidate cytidylyltransferase: Cds (125043928).
2) CDP-diacylglycerol <=> Phosphatidylserine. Reaction R01800. No gene is listed for this step.
3) Phosphatidylserine <=> Phosphatidylethanolamine. Phosphatidylserine <=> Phosphatidylethanolamine + CO2 (R02055, EC 4.1.1.65). Catalysed by phosphatidylserine decarboxylase: Pisd (125028171).

Reaction sequence 90 (genes listed for only part of it)
1) 2,22,25-Trideoxyecdysone <=> 2,22-Dideoxyecdysone (R08133, EC 1.14.-.-). Catalysed by ecdysteroid 25-hydroxylase: phtm (125026441).
2) 2,22-Dideoxyecdysone <=> 2-Deoxyecdysone. 2,22-Dideoxyecdysone + Oxygen + 2 Reduced adrenal ferredoxin + 2 H+ <=> 2-Deoxyecdysone + 2 Oxidized adrenal ferredoxin + H2O (R08134, EC 1.14.15.44). Catalysed by 3-dehydro-2,22-dideoxyecdysone 22-hydroxylase: 125032298, 125042544.
3) 2-Deoxyecdysone <=> Ecdysone (R08135, EC 1.14.-.-). Catalysed by ecdysteroid 2-hydroxylase: sad (125043288).
4) Ecdysone <=> 20-Hydroxyecdysone. Reaction R02374. No gene is listed for this step.

Reaction sequence 91 (genes listed for only part of it)
1) myo-Inositol <=> D-Glucuronate. myo-Inositol + Oxygen <=> D-Glucuronate + H2O (R01184, EC 1.13.99.1). Catalysed by inositol oxygenase: 125025824, 125025913.
2) D-Glucuronate <=> D-Glucuronate 1-phosphate. ATP + D-Glucuronate <=> ADP + D-Glucuronate 1-phosphate (R01476, EC 2.7.1.43). Catalysed by glucuronokinase: 125043317.
3) D-Glucuronate 1-phosphate <=> UDP-glucuronate. Reaction R01381. No gene is listed for this step.

Further reactions
* (25R)-3alpha,7alpha,12alpha-Trihydroxy-5beta-cholestan-26-oyl-CoA <=> (25S)-3alpha,7alpha,12alpha-Trihydroxy-5beta-cholestan-26-oyl-CoA (R08734, EC 5.1.99.4). Catalysed by alpha-methylacyl-CoA racemase: Amacr (125036489).
* (25R)-3alpha,7alpha-Dihydroxy-5beta-cholestanoyl-CoA <=> (25S)-3alpha,7alpha-Dihydroxy-5beta-cholestanoyl-CoA (R08739, EC 5.1.99.4). Catalysed by alpha-methylacyl-CoA racemase: Amacr.
* Delta7-Avenasterol <=> 5-Dehydroavenasterol. Delta7-Avenasterol + 2 Ferrocytochrome b5 + Oxygen + 2 H+ <=> 5-Dehydroavenasterol + 2 Ferricytochrome b5 + 2 H2O (R07486, EC 1.14.19.20). Catalysed by Delta7-sterol 5-desaturase: 125025776.
* 5-Dehydroavenasterol <=> Isofucosterol (R07487, EC 1.3.1.21). Catalysed by 7-dehydrocholesterol reductase: 125026492.
* Isofucosterol <=> beta-Sitosterol. Isofucosterol + NADPH + H+ <=> beta-Sitosterol + NADP+ (R07488, EC 1.3.1.-). Catalysed by Delta24-sterol reductase: 125041732.
* Episterol <=> 5-Dehydroepisterol. Episterol + 2 Ferrocytochrome b5 + Oxygen + 2 H+ <=> 5-Dehydroepisterol + 2 Ferricytochrome b5 + 2 H2O (R07491, EC 1.14.19.20). Catalysed by Delta7-sterol 5-desaturase: 125025776.
* 5-Dehydroepisterol <=> 24-Methylenecholesterol (R07492, EC 1.3.1.21). Catalysed by 7-dehydrocholesterol reductase: 125026492.
* 24-Methylenecholesterol <=> Campesterol. 24-Methylenecholesterol + NADPH + H+ <=> Campesterol + NADP+ (R07493, EC 1.3.1.-). Catalysed by Delta24-sterol reductase: 125041732.
* (3S)-Citramalyl-CoA <=> Acetyl-CoA + Pyruvate (R00237, EC 4.1.3.25). Catalysed by (S)-citramalyl-CoA lyase: 125034533.
* 4,4-Dimethyl-5alpha-cholesta-8,14,24-trien-3beta-ol <=> 14-Demethyllanosterol. 14-Demethyllanosterol + NADP+ <=> 4,4-Dimethyl-5alpha-cholesta-8,14,24-trien-3beta-ol + NADPH + H+ (R05639, EC 1.3.1.70). Catalysed by Delta14-sterol reductase (lamin-B receptor): 125032554.
* Zymosterol <=> 5alpha-Cholest-8-en-3beta-ol. Zymosterol + NADPH + H+ <=> 5alpha-Cholest-8-en-3beta-ol + NADP+ (R07498, EC 1.3.1.72). Catalysed by Delta24-sterol reductase: 125041732.
* Lathosterol <=> 7-Dehydrocholesterol. Lathosterol + 2 Ferrocytochrome b5 + Oxygen + 2 H+ <=> 7-Dehydrocholesterol + 2 Ferricytochrome b5 + 2 H2O (R07215, EC 1.14.19.20). Catalysed by Delta7-sterol 5-desaturase: 125025776.
* 7-Dehydrocholesterol <=> Cholesterol. Cholesterol + NAD+ <=> 7-Dehydrocholesterol + NADH + H+ (R01451, EC 1.3.1.21). Catalysed by 7-dehydrocholesterol reductase: 125026492.
* 7-Dehydrocholesterol <=> Cholesterol. Cholesterol + NADP+ <=> 7-Dehydrocholesterol + NADPH + H+ (R01456, EC 1.3.1.21). Catalysed by 7-dehydrocholesterol reductase: 125026492.
* OPC8-CoA <=> trans-2-Enoyl-OPC8-CoA. OPC8-CoA + FAD <=> trans-2-Enoyl-OPC8-CoA + FADH2 (R07888, EC 1.3.3.6). Catalysed by acyl-CoA oxidase: 125025385, 125025497, 125039773, 125040653, 125047784.
* OPC6-CoA <=> trans-2-Enoyl-OPC6-CoA. OPC6-CoA + FAD <=> trans-2-Enoyl-OPC6-CoA + FADH2 (R07892, EC 1.3.3.6). Catalysed by acyl-CoA oxidase: 125025385, 125025497, 125039773, 125040653, 125047784.
* OPC4-CoA <=> trans-2-Enoyl-OPC4-CoA. OPC4-CoA + FAD <=> trans-2-Enoyl-OPC4-CoA + FADH2 (R07896, EC 1.3.3.6). Catalysed by acyl-CoA oxidase: 125025385, 125025497, 125039773, 125040653, 125047784.
* 4-Coumarate <=> p-Coumaroyl-CoA. ATP + 4-Coumarate + CoA <=> AMP + Diphosphate + p-Coumaroyl-CoA (R01616, EC 6.2.1.12). Catalysed by 4-coumarate--CoA ligase: 125028934, 125034560, 125035311, 125036518.
* Pyruvate <=> Oxaloacetate. ATP + Pyruvate + HCO3- <=> ADP + Orthophosphate + Oxaloacetate (R00344, EC 6.4.1.1). Catalysed by pyruvate carboxylase: PCB (125043401).
* Citrate <=> Acetyl-CoA. ATP + Citrate + CoA <=> ADP + Orthophosphate + Acetyl-CoA + Oxaloacetate (R00352, EC 2.3.3.8). Catalysed by ATP citrate (pro-S)-lyase: ATPCL (125037371).
* (2S)-Ethylmalonyl-CoA <=> (2R)-Ethylmalonyl-CoA (R09979, EC 5.1.99.1). Catalysed by methylmalonyl-CoA/ethylmalonyl-CoA epimerase: 125040591.
* 2-Oxoglutarate <=> L-Glutamate. L-Glutamate + NADP+ + H2O <=> 2-Oxoglutarate + Ammonia + NADPH + H+ (R00248, EC 1.4.1.3). Catalysed by glutamate dehydrogenase (NAD(P)+): Gdh (125027610).
* D-Erythrose 4-phosphate + Glycerone phosphate <=> Sedoheptulose 1,7-bisphosphate. Sedoheptulose 1,7-bisphosphate <=> Glycerone phosphate + D-Erythrose 4-phosphate (R01829, EC 4.1.2.13). Catalysed by fructose-bisphosphate aldolase, class I: Ald1.
* 3-Methyl-2-oxobutanoic acid <=> L-Valine. L-Valine + 2-Oxoglutarate <=> 3-Methyl-2-oxobutanoic acid + L-Glutamate (R01214, EC 2.6.1.42). Catalysed by branched-chain amino acid aminotransferase: Bcat.
* (S)-3-Methyl-2-oxopentanoic acid <=> L-Isoleucine. L-Isoleucine + 2-Oxoglutarate <=> (S)-3-Methyl-2-oxopentanoic acid + L-Glutamate (R02199, EC 2.6.1.42). Catalysed by branched-chain amino acid aminotransferase: Bcat.
* D-Glycerate <=> 2-Phospho-D-glycerate. D-Glycerate + ATP <=> 2-Phospho-D-glycerate + ADP (R08572, EC 2.7.1.165). Catalysed by glycerate 2-kinase: 125038096, 125043915.
* L-Glutamate <=> L-Glutamyl-tRNA(Glu). tRNA(Glu) + L-Glutamate + ATP <=> L-Glutamyl-tRNA(Glu) + Diphosphate + AMP (R05578, EC 6.1.1.17). Catalysed by glutamyl-tRNA synthetase: GluRS-m (125040664); bifunctional glutamyl/prolyl-tRNA synthetase: GluProRS (125027904).
* Malonyl-[acp] methyl ester <=> 3-Ketoglutaryl-[acp] methyl ester. Malonyl-[acp] methyl ester + Malonyl-[acyl-carrier protein] <=> 3-Ketoglutaryl-[acp] methyl ester + CO2 + Acyl-carrier protein (R10115, EC 2.3.1.179). Catalysed by 3-oxoacyl-[acyl-carrier-protein] synthase II: 125027301.
* 3-Ketoglutaryl-[acp] methyl ester <=> 3-Hydroxyglutaryl-[acp] methyl ester. 3-Ketoglutaryl-[acp] methyl ester + NADPH + H+ <=> 3-Hydroxyglutaryl-[acp] methyl ester + NADP+ (R10116, EC 1.1.1.100). Catalysed by 3-oxoacyl-[acyl-carrier protein] reductase: 125037840.
* Glutaryl-[acp] methyl ester <=> 3-Ketopimeloyl-[acp] methyl ester. Glutaryl-[acp] methyl ester + Malonyl-[acyl-carrier protein] <=> 3-Ketopimeloyl-[acp] methyl ester + CO2 + Acyl-carrier protein (R10119, EC 2.3.1.179). Catalysed by 3-oxoacyl-[acyl-carrier-protein] synthase II: 125027301.
* 3-Ketopimeloyl-[acp] methyl ester <=> 3-Hydroxypimeloyl-[acp] methyl ester. 3-Ketopimeloyl-[acp] methyl ester + NADPH + H+ <=> 3-Hydroxypimeloyl-[acp] methyl ester + NADP+ (R10120, EC 1.1.1.100). Catalysed by 3-oxoacyl-[acyl-carrier protein] reductase: 125037840.
* Uridine <=> alpha-D-Ribose 1-phosphate. Uridine + Orthophosphate <=> Uracil + alpha-D-Ribose 1-phosphate (R01876, EC 2.4.2.3). Catalysed by uridine phosphorylase: 125032117.
* Riboflavin <=> FMN. ATP + Riboflavin <=> ADP + FMN (R00549, EC 2.7.1.26). Catalysed by riboflavin kinase: Rfk (125046592).
* FMN <=> FAD. ATP + FMN <=> Diphosphate + FAD (R00161, EC 2.7.7.2). Catalysed by FAD synthetase: 125027053, 125040159.
* 5-Methoxy-2-methyl-3-(all-trans-polyprenyl)benzene-1,4-diol <=> 3-Demethylubiquinol. 5-Methoxy-2-methyl-3-(all-trans-polyprenyl)benzene-1,4-diol + Reduced acceptor + Oxygen <=> 3-Demethylubiquinol + Acceptor + H2O (R12067, EC 1.14.99.60). Catalysed by 3-demethoxyubiquinol 3-hydroxylase: Coq7.
* meso-2,6-Diaminoheptanedioate <=> L-Lysine. meso-2,6-Diaminoheptanedioate <=> L-Lysine + CO2 (R00451, EC 4.1.1.20). Catalysed by diaminopimelate decarboxylase: 125042798.
* L-Cystathionine <=> L-Homocysteine. L-Cystathionine + H2O <=> L-Homocysteine + Ammonia + Pyruvate (R01286, EC 4.4.1.13). Catalysed by kynurenine---oxoglutarate transaminase / cysteine-S-conjugate beta-lyase / glutamine---phenylpyruvate transaminase: 125031502.
* L-Homocysteine <=> L-Methionine. 5-Methyltetrahydrofolate + L-Homocysteine <=> Tetrahydrofolate + L-Methionine (R00946, EC 2.1.1.13). Catalysed by 5-methyltetrahydrofolate--homocysteine methyltransferase: 125025745.
* Cob(II)yrinate a,c diamide <=> Adenosyl cobyrinate a,c diamide. 2 ATP + 2 Cob(II)yrinate a,c diamide + [Reduced NADPH---hemoprotein reductase] <=> 2 Triphosphate + 2 Adenosyl cobyrinate a,c diamide + [Oxidized NADPH---hemoprotein reductase] (R12184, EC 2.5.1.17). Catalysed by cob(I)alamin adenosyltransferase: 125043235.
* 5-Carboxy-2-pentenoyl-CoA <=> (3S)-3-Hydroxyadipyl-CoA. 5-Carboxy-2-pentenoyl-CoA + H2O <=> (3S)-3-Hydroxyadipyl-CoA (R06942, EC 4.2.1.17). Catalysed by enoyl-CoA hydratase: Echs1; enoyl-CoA hydratase / long-chain 3-hydroxyacyl-CoA dehydrogenase: Mtpalpha.
* (3S)-3-Hydroxyadipyl-CoA <=> 3-Oxoadipyl-CoA. (3S)-3-Hydroxyadipyl-CoA + NAD+ <=> 3-Oxoadipyl-CoA + NADH + H+ (R06941, EC 1.1.1.35). Catalysed by 3-hydroxyacyl-CoA dehydrogenase: 125032940.
* Oxaloacetate <=> L-Aspartate. L-Aspartate + 2-Oxoglutarate <=> Oxaloacetate + L-Glutamate (R00355, EC 2.6.1.1). Catalysed by aspartate aminotransferase, cytoplasmic: Got1; aspartate aminotransferase, mitochondrial: Got2.
* Pyruvate <=> L-Alanine. L-Alanine + 2-Oxoglutarate <=> Pyruvate + L-Glutamate (R00258, EC 2.6.1.2). Catalysed by alanine transaminase: 125039459.
* (R)-4'-Phosphopantothenoyl-L-cysteine <=> Pantetheine 4'-phosphate. (R)-4'-Phosphopantothenoyl-L-cysteine <=> Pantetheine 4'-phosphate + CO2 (R03269, EC 4.1.1.36). Catalysed by phosphopantothenoylcysteine decarboxylase: 125045204.
* Pantetheine 4'-phosphate <=> Dephospho-CoA. ATP + Pantetheine 4'-phosphate <=> Diphosphate + Dephospho-CoA (R03035, EC 2.7.7.3). Catalysed by phosphopantetheine adenylyltransferase / dephospho-CoA kinase: Ppat-Dpck (125037402).
* 7,8-Dihydroneopterin 3'-triphosphate <=> 6-Carboxy-5,6,7,8-tetrahydropterin. 7,8-Dihydroneopterin 3'-triphosphate + H2O <=> 6-Carboxy-5,6,7,8-tetrahydropterin + Acetaldehyde + Triphosphate (R09959, EC 4.1.2.50). Catalysed by 6-pyruvoyltetrahydropterin/6-carboxytetrahydropterin synthase: purple.
* Acetate <=> Acetyl-CoA. ATP + Acetate + CoA <=> AMP + Diphosphate + Acetyl-CoA (R00235, EC 6.2.1.1). Catalysed by acetyl-CoA synthetase: AcCoAS (125025002).
* L-Gulonate <=> L-Gulono-1,4-lactone. L-Gulono-1,4-lactone + H2O <=> L-Gulonate (R02933, EC 3.1.1.17). Catalysed by gluconolactonase: 125037079, 125037113, 125037144, 125047265.
* 2-Oxo-3-hydroxy-4-phosphobutanoate <=> O-Phospho-4-hydroxy-L-threonine. O-Phospho-4-hydroxy-L-threonine + 2-Oxoglutarate <=> 2-Oxo-3-hydroxy-4-phosphobutanoate + L-Glutamate (R05085, EC 2.6.1.52). Catalysed by phosphoserine aminotransferase: 125039006.
* Pyridoxine phosphate <=> Pyridoxal phosphate. Pyridoxine phosphate + Oxygen <=> Hydrogen peroxide + Pyridoxal phosphate (R00278, EC 1.4.3.5). Catalysed by pyridoxamine 5'-phosphate oxidase: 125030583.
* Thiamin monophosphate <=> Thiamine. Thiamin monophosphate + H2O <=> Thiamine + Orthophosphate (R02135, EC 3.1.3.1, 3.1.3.2). Catalysed by alkaline phosphatase: 125032970, 125034326, 125034860, 125035263, 125035757, 125036499, 125043861; low molecular weight phosphotyrosine protein phosphatase: 125029550.
* Thiamine <=> Thiamin diphosphate. ATP + Thiamine <=> AMP + Thiamin diphosphate (R00619, EC 2.7.6.2). Catalysed by thiamine pyrophosphokinase: 125025416.
* L-Tryptophan <=> Tryptamine. L-Tryptophan <=> Tryptamine + CO2 (R00685, EC 4.1.1.105, 4.1.1.28). Catalysed by aromatic-L-amino-acid/L-tryptophan decarboxylase: 125031311.
* 17alpha-Hydroxypregnenolone <=> 17alpha-Hydroxyprogesterone. 17alpha-Hydroxypregnenolone + NAD+ <=> 17alpha-Hydroxyprogesterone + NADH + H+ (R03327, EC 1.1.1.145, 5.3.3.1). Catalysed by 3beta-hydroxy-Delta5-steroid dehydrogenase / steroid Delta-isomerase: 125025755.
* Pregnenolone <=> Progesterone. Pregnenolone + NAD+ <=> Progesterone + NADH + H+ (R02216, EC 1.1.1.145, 5.3.3.1). Catalysed by 3beta-hydroxy-Delta5-steroid dehydrogenase / steroid Delta-isomerase: 125025755.
* [Protein]-L-serine + UDP-N-acetyl-D-galactosamine <=> Tn antigen. UDP-N-acetyl-D-galactosamine + [Protein]-L-serine <=> UDP + Tn antigen (R05907, EC 2.4.1.41). Catalysed by polypeptide N-acetylgalactosaminyltransferase: Pgant2 (125024947), 125025509, Pgant5 (125026166), 125032162, Pgant7 (125036329), 125037486, 125038752, Pgant9 (125039884), Pgant1 (125040751), 125042177, Pgant35A (125044438).
* Tn antigen <=> Thomsen-Friedenreich antigen. UDP-D-galactose + Tn antigen <=> UDP + Thomsen-Friedenreich antigen (R05908, EC 2.4.1.122). Catalysed by glycoprotein-N-acetylgalactosamine 3-beta-galactosyltransferase: 125029454, 125029931, 125030360, 125030362, 125030455, 125030456, 125030484, 125030493, 125030760, 125036516, 125040093, 125047038, 125047291, 125047297.
* L-Threonine <=> 2-Oxobutanoate. L-Threonine <=> 2-Oxobutanoate + Ammonia (R00996, EC 4.3.1.19). Catalysed by L-serine/L-threonine ammonia-lyase: 125034689.
* L-Cystathionine <=> L-Cysteine. L-Cystathionine + H2O <=> L-Cysteine + Ammonia + 2-Oxobutanoate (R01001, EC 4.4.1.1). Catalysed by cystathionine gamma-lyase: Cth (125047541).
* N-Acetyl-D-mannosamine 6-phosphate <=> N-Acetylneuraminate 9-phosphate. N-Acetylneuraminate 9-phosphate + Orthophosphate <=> N-Acetyl-D-mannosamine 6-phosphate + Phosphoenolpyruvate + H2O (R04435, EC 2.5.1.56, 2.5.1.57). Catalysed by sialic acid synthase: NANS (125046868).
* N-Acetylneuraminate <=> CMP-N-acetylneuraminate. CTP + N-Acetylneuraminate <=> Diphosphate + CMP-N-acetylneuraminate (R01117, EC 2.7.7.43). Catalysed by N-acylneuraminate/3-deoxy-D-glycero-D-galacto-nononate cytidylyltransferase: Csas (125039821).
* L-Tyrosine <=> Tyramine. L-Tyrosine <=> Tyramine + CO2 (R00736, EC 4.1.1.28). Catalysed by aromatic-L-amino-acid/L-tryptophan decarboxylase: 125031311.
* (2R)-3-Sulfolactate <=> 3-Sulfopyruvate. (2R)-3-Sulfolactate + NAD+ <=> 3-Sulfopyruvate + NADH + H+ (R07136, EC 1.1.1.37). Catalysed by malate dehydrogenase: Mdh1; malate dehydrogenase: Mdh2.
* N-Acetylornithine <=> L-Ornithine. N-Acetylornithine + H2O <=> Acetate + L-Ornithine (R00669, EC 3.5.1.14). Catalysed by aminoacylase: 125044986, 125044988.
* L-Aspartate <=> beta-Alanine. L-Aspartate <=> beta-Alanine + CO2 (R00489, EC 4.1.1.11, 4.1.1.15). Catalysed by glutamate decarboxylase: Gad1; sulfinoalanine decarboxylase / aspartate 1-decarboxylase: 125042582, 125046029, 125046146.
* D-4'-Phosphopantothenate <=> (R)-4'-Phosphopantothenoyl-L-cysteine. ATP + D-4'-Phosphopantothenate + L-Cysteine <=> AMP + Diphosphate + (R)-4'-Phosphopantothenoyl-L-cysteine (R04230, EC 6.3.2.51). Catalysed by phosphopantothenate---cysteine ligase (ATP): Ppcs (125045588).
* Dephospho-CoA <=> CoA. ATP + Dephospho-CoA <=> ADP + CoA (R00130, EC 2.7.1.24). Catalysed by phosphopantetheine adenylyltransferase / dephospho-CoA kinase: Ppat-Dpck.
* Acetoacetate <=> (R)-3-Hydroxybutanoate. (R)-3-Hydroxybutanoate + NAD+ <=> Acetoacetate + NADH + H+ (R01361, EC 1.1.1.30). Catalysed by 3-hydroxybutyrate dehydrogenase: 125028071, 125043257, 125043874, 125044183, 125044236, 125044333, 125044355, 125044503, 125044538, 125046417.
* Sarcosine <=> Glycine. Sarcosine + H2O + Oxygen <=> Glycine + Formaldehyde + Hydrogen peroxide (R00610, EC 1.5.3.1). Catalysed by sarcosine oxidase / L-pipecolate oxidase: 125029784, 125036063, 125036138, 125036212, 125038166.
* L-Serine <=> Pyruvate. L-Serine <=> Pyruvate + Ammonia (R00220, EC 4.3.1.17, 4.3.1.19). Catalysed by L-serine/L-threonine ammonia-lyase: 125034689.
* Spermine <=> 3-Aminopropanal. Spermine + Oxygen + H2O <=> Spermidine + 3-Aminopropanal + Hydrogen peroxide (R09076, EC 1.5.3.16). Catalysed by spermine oxidase: 125036931, 125037033, 125037057, 125037093.
* 3-Aminopropanal <=> beta-Alanine. 3-Aminopropanal + NAD+ + H2O <=> beta-Alanine + NADH + H+ (R00904, EC 1.2.1.3, 1.2.1.5). Catalysed by aldehyde dehydrogenase (NAD+): Aldh, 125030608, 125045456; aldehyde dehydrogenase (NAD(P)+): 125029556, 125031807, 125036515; aldehyde dehydrogenase family 9 member A1: 125024670; aldehyde dehydrogenase family 7 member A1: Aldh7A1.
* N-Acetyl-alpha-D-galactosamine 1-phosphate <=> UDP-N-acetyl-D-galactosamine. UTP + N-Acetyl-alpha-D-galactosamine 1-phosphate <=> Diphosphate + UDP-N-acetyl-D-galactosamine (R10183, EC 2.7.7.83). Catalysed by UDP-N-acetylglucosamine/UDP-N-acetylgalactosamine diphosphorylase: mmy.
* Glycerone <=> Glycerone phosphate. ATP + Glycerone <=> ADP + Glycerone phosphate (R01011, EC 2.7.1.29). Catalysed by triose/dihydroxyacetone kinase / FAD-AMP lyase (cyclizing): 125038880.
* 5-Hydroxy-L-tryptophan <=> Serotonin. 5-Hydroxy-L-tryptophan <=> Serotonin + CO2 (R02701, EC 4.1.1.28). Catalysed by aromatic-L-amino-acid/L-tryptophan decarboxylase: 125031311.
* (S)-Malate <=> Pyruvate + CO2. (S)-Malate + NADP+ <=> Pyruvate + CO2 + NADPH + H+ (R00216, EC 1.1.1.40). Catalysed by malate dehydrogenase (oxaloacetate-decarboxylating)(NADP+): Men-b (125029429).
* Sulfate <=> Adenylyl sulfate. ATP + Sulfate <=> Diphosphate + Adenylyl sulfate (R00529, EC 2.7.7.4). Catalysed by 3'-phosphoadenosine 5'-phosphosulfate synthase: 125035447, 125038422.
* Adenylyl sulfate <=> 3'-Phosphoadenylyl sulfate. ATP + Adenylyl sulfate <=> ADP + 3'-Phosphoadenylyl sulfate (R00509, EC 2.7.1.25). Catalysed by 3'-phosphoadenosine 5'-phosphosulfate synthase: 125035447, 125038422.
* 2,5-Dioxopentanoate <=> 2-Oxoglutarate. 2,5-Dioxopentanoate + NADP+ + H2O <=> 2-Oxoglutarate + NADPH + H+ (R00264, EC 1.2.1.3). Catalysed by aldehyde dehydrogenase (NAD+): Aldh, 125030608, 125045456.
* Phenylpyruvate <=> L-Phenylalanine. L-Phenylalanine + 2-Oxoglutarate <=> Phenylpyruvate + L-Glutamate (R00694, EC 2.6.1.1, 2.6.1.5). Catalysed by tyrosine aminotransferase: 125044637; aspartate aminotransferase, cytoplasmic: Got1; aspartate aminotransferase, mitochondrial: Got2.
* L-Glutamate 5-semialdehyde <=> L-Glutamate. L-Glutamate 5-semialdehyde + NADP+ + H2O <=> L-Glutamate + NADPH + H+ (R13148, EC 1.2.1.88). Catalysed by 1-pyrroline-5-carboxylate dehydrogenase: P5CDh1 (125043767).
* D-Mannose 6-phosphate <=> 3-Deoxy-D-glycero-D-galacto-non-2-ulopyranosonate 9-phosphate. Phosphoenolpyruvate + D-Mannose 6-phosphate + H2O <=> 3-Deoxy-D-glycero-D-galacto-non-2-ulopyranosonate 9-phosphate + Orthophosphate (R11439, EC 2.5.1.132). Catalysed by sialic acid synthase: NANS.
* 3-Deoxy-D-glycero-D-galacto-non-2-ulopyranosonate <=> CMP-3-deoxy-D-glycero-D-galacto-non-2-ulopyranosonate. CTP + 3-Deoxy-D-glycero-D-galacto-non-2-ulopyranosonate <=> Diphosphate + CMP-3-deoxy-D-glycero-D-galacto-non-2-ulopyranosonate (R11441, EC 2.7.7.92). Catalysed by N-acylneuraminate/3-deoxy-D-glycero-D-galacto-nononate cytidylyltransferase: Csas.
* UDP-glucuronate <=> UDP-D-xylose. UDP-glucuronate <=> UDP-D-xylose + CO2 (R01384, EC 4.1.1.35). Catalysed by UDP-glucuronate decarboxylase: Uxs (125041441).
* N-Acetyl-D-glucosamine <=> N-Acetyl-D-glucosamine 6-phosphate. ATP + N-Acetyl-D-glucosamine <=> ADP + N-Acetyl-D-glucosamine 6-phosphate (R01201, EC 2.7.1.59). Catalysed by N-acetylglucosamine kinase: 125028672.
* D-Mannose <=> D-Mannose 6-phosphate. ATP + D-Mannose <=> ADP + D-Mannose 6-phosphate (R01326, EC 2.7.1.1). Catalysed by hexokinase: Hex-A.
* N-Acylsphingosine <=> Glucosylceramide. UDP-glucose + N-Acylsphingosine <=> UDP + Glucosylceramide (R01497, EC 2.4.1.80). Catalysed by ceramide glucosyltransferase: GlcT (125032673).
* Betaine aldehyde <=> Betaine. Betaine aldehyde + NAD+ + H2O <=> Betaine + NADH + 2 H+ (R02565, EC 1.2.1.8). Catalysed by aldehyde dehydrogenase family 7 member A1: Aldh7A1.
* Betaine aldehyde <=> Betaine. Betaine aldehyde + NADP+ + H2O <=> Betaine + NADPH + 2 H+ (R02566, EC 1.2.1.8). Catalysed by aldehyde dehydrogenase family 7 member A1: Aldh7A1.
* Lactosylceramide <=> Globotriaosylceramide. UDP-D-galactose + Lactosylceramide <=> UDP + Globotriaosylceramide (R05960, EC 2.4.1.228). Catalysed by lactosylceramide 4-alpha-galactosyltransferase: 125027724, 125027902, 125028862, 125028863, 125028864, 125029140, 125030804, 125036716, 125041817, 125042062, 125045356, 125045357, 125045374.
* Lc3Cer <=> Lc4Cer. UDP-D-galactose + Lc3Cer <=> UDP + Lc4Cer (R06006, EC 2.4.1.86). Catalysed by beta-1,3-galactosyltransferase 5: 125029823, 125046711; beta-1,3-galactosyltransferase 1: 125024723, 125030923; beta-1,3-galactosyltransferase 2: 125029723, 125031117, 125031155, 125031171.
* Lc3Cer <=> Paragloboside. UDP-D-galactose + Lc3Cer <=> UDP + Paragloboside (R05977, EC 2.4.1.-). Catalysed by beta-1,4-galactosyltransferase 3: 125033909, 125034193, 125047668.
* Hexadecanoic acid <=> Palmitoyl-CoA. ATP + Hexadecanoic acid + CoA <=> AMP + Palmitoyl-CoA + Diphosphate (R01280, EC 6.2.1.3). Catalysed by long-chain-fatty-acid---CoA ligase: 125027202, 125033667, 125038066, 125044163, 125045811, Acsl (125046408); long-chain-fatty-acid---CoA ligase: bgm (125031451), 125041517.
* Ubiquinone + NADH + H+ => Ubiquinol + NAD+. Ubiquinone + NADH + H+ + 4 H+ <=> Ubiquinol + NAD+ + 4 H+ (R11945, EC 7.1.1.2). Catalysed by NADH-ubiquinone oxidoreductase chain 1: ND1 (5333406); NADH-ubiquinone oxidoreductase chain 2: ND2 (5333404); NADH-ubiquinone oxidoreductase chain 3: ND3 (5333408); NADH-ubiquinone oxidoreductase chain 4: ND4 (5333411); NADH-ubiquinone oxidoreductase chain 4L: ND4L (5333405); NADH-ubiquinone oxidoreductase chain 5: ND5 (5333401); NADH-ubiquinone oxidoreductase chain 6: ND6 (5333399); NADH dehydrogenase (ubiquinone) Fe-S protein 1: ND-75 (125030402); NADH dehydrogenase (ubiquinone) Fe-S protein 2: ND-49 (125033277); NADH dehydrogenase (ubiquinone) Fe-S protein 3: ND-30 (125029202); NADH dehydrogenase (ubiquinone) Fe-S protein 7: 125041780; NADH dehydrogenase (ubiquinone) Fe-S protein 8: ND-23 (125047722); NADH dehydrogenase (ubiquinone) flavoprotein 1: ND-51 (125038836); NADH dehydrogenase (ubiquinone) flavoprotein 2: ND-24 (125036542).

Name of this pathway: Metabolic pathways - Penaeus chinensis (fleshy prawn)
KEGG pathway pchn01100
